Methane metabolism in Helicobacter pylori Hp P 2b
Subsystem of AGORA2 Helicobacter pylori Hp P 2b, a genome-scale metabolic model of Helicobacter pylori Hp P 2b, version 2.01. It holds 3 reactions and 2 genes.
Reactions are grouped by the subsystem they have in other AGORA2 strains.

1. alpha,beta-Dihydroxyethyl-TPP:formaldehyde glycolaldehydetransferase
   alpha,beta-Dihydroxyethyl-ThDP + formaldehyde <=> glycerone + H+ + Thiamine diphosphate  (cytoplasm)
   Genes: WP_001895574.1

2. D-Xylulose-5-phosphate:formaldehyde glycolaldehydetransferase
   formaldehyde + D-xylulose 5-phosphate(2-) <=> glycerone + Glyceraldehyde 3-phosphate  (cytoplasm)
   Genes: WP_001895574.1

3. 5,10-Methylenetetrahydromethanopterin: NADP+ Oxidoreductase
   5,10-Methylenetetrahydromethanopterin + NADP+ <=> 5,10-Methenyl-5,6,7,8-tetrahydromethanopterin + NADPH  (cytoplasm)
   Genes: WP_001169397.1